2702.100 (emmamglass/Gardnerella_Pangenome): Glycerolipid metabolism
Organism: Gardnerella vaginalis
5 reactions and 8 genes.
The model file names no subsystems; reactions are grouped by the subsystem or pathway that their identifiers have in BiGG, VMH, KEGG or MetaCyc, so a group may be only a fragment of its pathway.
Identifiers like ctc:CTC_01943 are KEGG genes, often of other species, which seem to stand in for this genome's matching genes.

- Phosphatidylglycerol + Diglucosyl-diacylglycerol <=> Glycerophosphoglycoglycerolipid + 1,2-Diacyl-sn-glycerol in the cytosol. Phosphatidylglycerol:Membrane-Derived-Oligosaccharide-D-Glucose Glycerophosphotransferase (EC 2.7.8.20), encoded by ctc:CTC_01943.
- ATP + 1,2-Diacyl-sn-glycerol <=> ADP + 1,2-diacyl-sn-glycerol 3-phosphate + H+ in the cytosol. ATP:1,2-diacylglycerol 3-phosphotransferase (EC 2.7.1.107), encoded by apr:Apre_0330 or bado:BBMN23_0398.
- CoA + 2 H+ + 1,2-diacyl-sn-glycerol 3-phosphate <=> 1-Acyl-sn-glycerol 3-phosphate + Acyl-CoA in the cytosol. Acyl-Coa:1-Acyl-Sn-Glycerol-3-Phosphate 2-O-Acyltransferase (EC 2.3.1.51), encoded by air:NCTC12972_01129 or gva:HMPREF0424_0688.
- UDP-glucose + 1,2-Diacyl-sn-glycerol <=> Glcbeta1->3acyl2Gro + UDP in the cytosol. UDPglucose:1,2-diacylglycerol 3-D-glucosyltransferase (EC 2.4.1.157, 2.4.1.336), encoded by gva:HMPREF0424_1138.
- Glycerol-3-phosphate + H2O => Glycerol + Phosphate in the cytosol. Sn-Glycerol-3-Phosphate Phosphohydrolase (EC 3.1.3.21), encoded by gbr:Gbro_2830 or gva:HMPREF0424_0678.